Biosynthesis of nucleotide sugars - Planococcus faecalis
KEGG pathway pfae01250
Organism: Planococcus faecalis (Prokaryotes > Bacteria > Bacilli > Planococcus)
Genes are placed on KEGG's reference pathway by orthology. The organism may not use every step.
Class: Pathway map

[UDP-MurNAc biosynthesis, Fru-6P => UDP-MurNAc (module M00995, complete in this genome)]
Step 1: D-Fructose 6-phosphate => D-Glucosamine 6-phosphate. L-Glutamine + D-Fructose 6-phosphate <=> L-Glutamate + D-Glucosamine 6-phosphate (R00768, EC 2.6.1.16). Catalysed by glutamine---fructose-6-phosphate transaminase (isomerizing): AJGP001_00955.
Step 2: D-Glucosamine 6-phosphate => alpha-D-Glucosamine 1-phosphate. alpha-D-Glucosamine 1-phosphate <=> D-Glucosamine 6-phosphate (R02060, EC 5.4.2.10). Catalysed by phosphoglucosamine mutase: AJGP001_00950.
Step 3: alpha-D-Glucosamine 1-phosphate => N-Acetyl-alpha-D-glucosamine 1-phosphate. Acetyl-CoA + alpha-D-Glucosamine 1-phosphate <=> CoA + N-Acetyl-alpha-D-glucosamine 1-phosphate (R05332, EC 2.3.1.157). Catalysed by bifunctional UDP-N-acetylglucosamine pyrophosphorylase / glucosamine-1-phosphate N-acetyltransferase: AJGP001_00260.
Step 4: N-Acetyl-alpha-D-glucosamine 1-phosphate => UDP-N-acetyl-alpha-D-glucosamine. UTP + N-Acetyl-alpha-D-glucosamine 1-phosphate <=> Diphosphate + UDP-N-acetyl-alpha-D-glucosamine (R00416, EC 2.7.7.23). Catalysed by bifunctional UDP-N-acetylglucosamine pyrophosphorylase / glucosamine-1-phosphate N-acetyltransferase: AJGP001_00260.
Step 5: UDP-N-acetyl-alpha-D-glucosamine => UDP-N-acetyl-3-(1-carboxyvinyl)-D-glucosamine. Phosphoenolpyruvate + UDP-N-acetyl-alpha-D-glucosamine <=> UDP-N-acetyl-3-(1-carboxyvinyl)-D-glucosamine + Orthophosphate (R00660, EC 2.5.1.7). Catalysed by UDP-N-acetylglucosamine 1-carboxyvinyltransferase: AJGP001_13865, AJGP001_14000.
Step 6: UDP-N-acetyl-3-(1-carboxyvinyl)-D-glucosamine => UDP-N-acetylmuramate. UDP-N-acetylmuramate + NAD+ <=> UDP-N-acetyl-3-(1-carboxyvinyl)-D-glucosamine + NADH + H+ (R03191, EC 1.3.1.98). Catalysed by UDP-N-acetylmuramate dehydrogenase: AJGP001_02450. Alternatively: UDP-N-acetylmuramate + NADP+ <=> UDP-N-acetyl-3-(1-carboxyvinyl)-D-glucosamine + NADPH + H+ (R03192, EC 1.3.1.98). Catalysed by UDP-N-acetylmuramate dehydrogenase: AJGP001_02450.

[UDP-Glc biosynthesis, Glc => UDP-Glc (module M00549, complete in this genome)]
Step 1: alpha-D-Glucose => alpha-D-Glucose 6-phosphate. ATP + alpha-D-Glucose <=> ADP + alpha-D-Glucose 6-phosphate (R01786, EC 2.7.1.2). Catalysed by glucokinase: AJGP001_03315.
Step 2: alpha-D-Glucose 6-phosphate => D-Glucose 1-phosphate. D-Glucose 1-phosphate <=> alpha-D-Glucose 6-phosphate (R00959, EC 5.4.2.2). Catalysed by phosphoglucomutase: AJGP001_05200.
Step 3: D-Glucose 1-phosphate => UDP-glucose. UTP + D-Glucose 1-phosphate <=> Diphosphate + UDP-glucose (R00289, EC 2.7.7.9). Catalysed by UTP--glucose-1-phosphate uridylyltransferase: AJGP001_13085, AJGP001_13210, AJGP001_13685.

[UDP-Gal biosynthesis, Gal => UDP-Gal (module M00554, complete in this genome)]
Step 1: alpha-D-Galactose => alpha-D-Galactose 1-phosphate. ATP + alpha-D-Galactose <=> ADP + alpha-D-Galactose 1-phosphate (R01092, EC 2.7.1.6). Catalysed by galactokinase: AJGP001_03460.
Step 2: alpha-D-Galactose 1-phosphate => UDP-alpha-D-galactose. UDP-glucose + alpha-D-Galactose 1-phosphate <=> D-Glucose 1-phosphate + UDP-alpha-D-galactose (R00955, EC 2.7.7.12). Catalysed by UDPglucose--hexose-1-phosphate uridylyltransferase: AJGP001_03455.

[GDP-L-Fuc biosynthesis, GDP-Man => GDP-L-Fuc (module M01016, complete in this genome)]
Step 1: GDP-mannose => GDP-4-dehydro-6-deoxy-D-mannose. GDP-mannose <=> GDP-4-dehydro-6-deoxy-D-mannose + H2O (R00888, EC 4.2.1.47). Catalysed by GDPmannose 4,6-dehydratase: AJGP001_13120.
Step 2: GDP-4-dehydro-6-deoxy-D-mannose => GDP-L-fucose. GDP-L-fucose + NADP+ <=> GDP-4-dehydro-6-deoxy-D-mannose + NADPH + H+ (R05692, EC 1.1.1.271). Catalysed by GDP-L-fucose synthase: AJGP001_13125.

[UDP-ManNAcA biosynthesis, UDP-GlcNAc => UDP-ManNAcA (module M01014, complete in this genome)]
Step 1: UDP-N-acetyl-alpha-D-glucosamine <=> UDP-N-acetyl-D-mannosamine (R00420, EC 5.1.3.14). Catalysed by UDP-N-acetylglucosamine 2-epimerase (non-hydrolysing): AJGP001_13930.
Step 2: UDP-N-acetyl-D-mannosamine => UDP-N-acetyl-D-mannosaminouronate. UDP-N-acetyl-D-mannosamine + 2 NAD+ + H2O <=> UDP-N-acetyl-D-mannosaminouronate + 2 NADH + 2 H+ (R03317, EC 1.1.1.336). Catalysed by UDP-N-acetyl-D-mannosaminuronic acid dehydrogenase: AJGP001_13690.

[GDP-D-Rha4N biosynthesis, Fru-6P => GDP-D-Rha4N (module M01006, partly present)]
Step 1: D-Fructose 6-phosphate <=> D-Mannose 6-phosphate. D-Mannose 6-phosphate <=> D-Fructose 6-phosphate (R00772, EC 5.3.1.8). Catalysed by mannose-6-phosphate isomerase: AJGP001_13090.
Step 2: D-Mannose 6-phosphate => D-Mannose 1-phosphate. Reaction R01818. No gene is listed for this step.
Step 3: D-Mannose 1-phosphate => GDP-mannose. GTP + D-Mannose 1-phosphate <=> Diphosphate + GDP-mannose (R00885, EC 2.7.7.13). Catalysed by mannose-1-phosphate guanylyltransferase: AJGP001_13095.
Step 4: GDP-mannose => GDP-4-dehydro-6-deoxy-D-mannose. Reaction R00888 (AJGP001_13120), as in step 1 of module M01016.
Step 5: GDP-4-dehydro-6-deoxy-D-mannose => GDP-4-amino-4,6-dideoxy-alpha-D-mannose. Reaction R10460. No gene is listed for this step.

[dTDP-L-Rha biosynthesis, Glc-1P => dTDP-L-Rha (module M00793, partly present)]
Step 1: D-Glucose 1-phosphate => dTDP-glucose. dTTP + D-Glucose 1-phosphate <=> Diphosphate + dTDP-glucose (R02328, EC 2.7.7.24). Catalysed by glucose-1-phosphate thymidylyltransferase: AJGP001_13145.
Step 2: dTDP-glucose => dTDP-4-oxo-6-deoxy-D-glucose. dTDP-glucose <=> dTDP-4-oxo-6-deoxy-D-glucose + H2O (R06513, EC 4.2.1.46). Catalysed by dTDP-glucose 4,6-dehydratase: AJGP001_13140, AJGP001_13545.
Step 3: dTDP-4-oxo-6-deoxy-D-glucose => dTDP-4-dehydro-beta-L-rhamnose. Reaction R06514. No gene is listed for this step.
Step 4: dTDP-4-dehydro-beta-L-rhamnose => dTDP-L-rhamnose. Reaction R02777. No gene is listed for this step.

[UDP-GalNAcA biosynthesis, UDP-GlcNAc => UDP-GalNAcA (module M01036, partly present)]
Step 1: UDP-N-acetyl-alpha-D-glucosamine => UDP-N-acetyl-2-amino-2-deoxy-D-glucuronate. UDP-N-acetyl-alpha-D-glucosamine + 2 NAD+ + H2O <=> UDP-N-acetyl-2-amino-2-deoxy-D-glucuronate + 2 NADH + 2 H+ (R00421, EC 1.1.1.136). Catalysed by UDP-N-acetyl-D-glucosamine/UDP-N-acetyl-D-galactosamine dehydrogenase: AJGP001_12885.
Step 2: UDP-N-acetyl-2-amino-2-deoxy-D-glucuronate <=> UDP-N-acetyl-D-galactosaminuronic acid. Reaction R08706. No gene is listed for this step.
Step 3: From the substrate of step 1: UDP-N-acetyl-alpha-D-glucosamine <=> UDP-N-acetyl-D-galactosamine. Reaction R00418. No gene is listed for this step.
Step 4: UDP-N-acetyl-D-galactosamine => UDP-N-acetyl-D-galactosaminuronic acid. UDP-N-acetyl-D-galactosamine + 2 NAD+ + H2O <=> UDP-N-acetyl-D-galactosaminuronic acid + 2 NADH + 2 H+ (R06894, EC 1.1.1.-). Catalysed by UDP-N-acetyl-D-glucosamine/UDP-N-acetyl-D-galactosamine dehydrogenase: AJGP001_12885.

[Further reactions]
UDP-N-acetyl-alpha-D-glucosamine => UDP-2-acetamido-4-dehydro-2,6-dideoxyglucose. UDP-N-acetyl-alpha-D-glucosamine <=> UDP-2-acetamido-4-dehydro-2,6-dideoxyglucose + H2O (R10266, EC 4.2.1.135). Catalysed by UDP-N-acetylglucosamine 4,6-dehydratase: AJGP001_13500.
UDP-glucose => UDP-glucuronate. UDP-glucose + H2O + 2 NAD+ <=> UDP-glucuronate + 2 NADH + 2 H+ (R00286, EC 1.1.1.22). Catalysed by UDPglucose 6-dehydrogenase: AJGP001_13080.
UDP-glucose <=> UDP-alpha-D-galactose (R00291, EC 5.1.3.2). Catalysed by UDP-glucose 4-epimerase: AJGP001_13185, AJGP001_13430.
D-Glucose 1-phosphate => ADP-glucose. ATP + D-Glucose 1-phosphate <=> Diphosphate + ADP-glucose (R00948, EC 2.7.7.27). Catalysed by glucose-1-phosphate adenylyltransferase: AJGP001_01725, AJGP001_01730.
alpha-D-Glucose 6-phosphate <=> D-Fructose 6-phosphate (R13199, EC 5.3.1.9). Catalysed by glucose-6-phosphate isomerase: AJGP001_04475.
D-Fructose => D-Fructose 6-phosphate. ATP + D-Fructose <=> ADP + D-Fructose 6-phosphate (R00760, EC 2.7.1.4). Catalysed by fructokinase: AJGP001_15275.

[Modules complete in this genome]
UDP-Glc biosynthesis, Glc => UDP-Glc (M00549)
UDP-Gal biosynthesis, Gal => UDP-Gal (M00554)
UDP-GlcNAc biosynthesis, prokaryotes, Fru-6P => UDP-GlcNAc (M00909)
UDP-MurNAc biosynthesis, Fru-6P => UDP-MurNAc (M00995)
GDP-L-Fuc biosynthesis, GDP-Man => GDP-L-Fuc (M01016)
UDP-ManNAcA biosynthesis, UDP-GlcNAc => UDP-ManNAcA (M01014)
